BiGGr 562_13753: Cysteine Metabolism
Organism: Escherichia coli (genome 562.13753)
12 reactions and 20 genes.
The model file names no subsystems; reactions are grouped by the subsystem or pathway that their identifiers have in BiGG, VMH, KEGG or MetaCyc, so a group may be only a fragment of its pathway.

1. Sulfate adenyltransferase (SADT2), EC 2.7.7.4
   ATP(4-) + GTP(4-) + H2O + sulfate -> 5'-adenylyl sulfate(2-) + GDP(3-) + phosphate + diphosphate(3-)  (cytosol)
   Genes: MAILLFGJ_03431 and MAILLFGJ_03430

2. adenylyl-sulfate kinase (ADSK), EC 2.7.1.25
   5'-adenylyl sulfate(2-) + ATP(4-) -> ADP(3-) + hydron + 3'-phosphonato-5'-adenylyl sulfate(4-)  (cytosol)
   Genes: MAILLFGJ_03429
   Rhea 24152

3. sulfite reductase (NADPH2) (SULR), EC 1.8.1.2
   5 hydron + 3 NADPH(4-) + sulfite -> 3 H2O + hydrogen sulfide + 3 NADP(3-)  (cytosol)
   Genes: MAILLFGJ_03444 and MAILLFGJ_03443

4. cysteine synthase (CYSS_2), EC 2.5.1.47, 2.5.1.65
   O-acetyl-L-serine + hydrogen sulfide -> acetate + L-cysteine zwitterion + hydron  (cytosol)
   Genes: MAILLFGJ_03028 or MAILLFGJ_03022
   Rhea 14829

5. Cysteine Desulfhydrase (CYSDS), EC 4.4.1.1, 4.4.1.28, 4.4.1.8
   L-cysteine zwitterion + H2O -> hydrogen sulfide + ammonium + pyruvate  (cytosol)
   Genes: MAILLFGJ_03739 or MAILLFGJ_04446
   Rhea 24931

6. cysteine transaminase irreversible (CYSTA), EC 2.6.1.1, 2.6.1.3
   2-oxoglutarate(2-) + L-cysteine zwitterion -> L-glutamate(1-) + 3-mercaptopyruvate  (cytosol)
   Genes: MAILLFGJ_01442
   Rhea 17441

7. 3-mercaptopyruvate sulfurtransferase (MCPST), EC 2.8.1.2
   hydrogen cyanide + 3-mercaptopyruvate -> hydron + pyruvate + thiocyanate  (cytosol)
   Genes: MAILLFGJ_03127

8. L-cysteine sulfinic acid desulfurase (CYSSADS), EC 4.1.1.12, 4.4.1.1
   3-sulfinato-L-alaninate(2-) + 2 hydron -> L-alanine + sulfur dioxide  (cytosol)
   Genes: MAILLFGJ_03490 or MAILLFGJ_02226

9. serine O-acetyltransferase (SERAT), EC 2.3.1.30
   acetyl-CoA(4-) + L-serine <-> O-acetyl-L-serine + coenzyme A(4-)  (cytosol)
   Genes: MAILLFGJ_04345
   Rhea 24560

10. 3',5'-bisphosphate nucleotidase (BPNT), EC 3.1.3.7, 3.1.3.97
   H2O + adenosine 3',5'-bismonophosphate(4-) -> adenosine 5'-monophosphate(2-) + phosphate  (cytosol)
   Genes: MAILLFGJ_00234
   Rhea 10040

11. alanyl aminopeptidase (cys-gly) (AMPTASECG), EC 3.4.11.1, 3.4.11.2, 3.4.11.23
   L-cysteinylglycine zwitterion + H2O -> L-cysteine zwitterion + glycine  (cytosol)
   Genes: MAILLFGJ_01446 or MAILLFGJ_00272 or MAILLFGJ_03129 or MAILLFGJ_00763
   Rhea 28783

12. D-cysteine desulfhydrase (CYSDDS), EC 4.4.1.15
   D-cysteine zwitterion + H2O -> hydrogen sulfide + ammonium + pyruvate  (cytosol)
   Genes: MAILLFGJ_02479
   Rhea 11268